One subsystem of AGORA2 Escherichia coli B093, a genome-scale metabolic model of Escherichia coli B093, version 2.01: 1159 reactions (part 4 of 6).

- glycine betaine [extracellular space] <=> glycine betaine [periplasm]. glycine betaine diffusion extracellular to periplasm, no gene assigned.
- ATP [cytosol] + glycine betaine [periplasm] + H2O [cytosol] => ADP [cytosol] + glycine betaine [cytosol] + H+ [cytosol] + phosphate [cytosol]. Glycine betaine transport via ABC system, periplasmatic, no gene assigned.
- glycine betaine [periplasm] + H+ [periplasm] <=> glycine betaine [cytosol] + H+ [cytosol]. Glycine betaine transport via proton symport, reversible, periplasmatic, no gene assigned.
- Glycerol 3-phosphate [extracellular space] <=> Glycerol 3-phosphate [periplasm]. Glycerol 3-phosphate diffusion extracellular to periplasm, no gene assigned.
- ATP [cytosol] + Glycerol 3-phosphate [periplasm] + H2O [cytosol] => ADP [cytosol] + Glycerol 3-phosphate [cytosol] + H+ [cytosol] + phosphate [cytosol]. sn-Glycerol 3-phosphate transport via ABC system, periplasmatic (EC 3.6.3.20), no gene assigned.
- Glycerol 3-phosphate [periplasm] + H+ [periplasm] => Glycerol 3-phosphate [cytosol] + H+ [cytosol]. glycerol-3-phosphate transport in via proton symport irreversible, periplasmatic, no gene assigned.
- glycolate [extracellular space] <=> glycolate [periplasm]. glycolate diffusion extracellular to periplasm, no gene assigned.
- glycolate [periplasm] + H+ [periplasm] <=> glycolate [cytosol] + H+ [cytosol]. glycolate transport via proton symport, reversible, periplasmatic, no gene assigned.
- Gly-Cys [extracellular space] <=> Gly-Cys [periplasm]. Gly-Cys diffusion extracellular to periplasm, no gene assigned.
- ATP [cytosol] + Gly-Cys [periplasm] + H2O [cytosol] => ADP [cytosol] + Gly-Cys [cytosol] + H+ [cytosol] + phosphate [cytosol]. Gly-Cys ABC transporter, periplasmatic, no gene assigned.
- Glycerol [extracellular space] <=> Glycerol [periplasm]. Glycerol diffusion extracellular to periplasm, no gene assigned.
- Glycerol [cytosol] <=> Glycerol [periplasm]. Glycerol Transport via Channel, periplasmatic, no gene assigned.
- Glycyl-L-glutamine [extracellular space] <=> Glycyl-L-glutamine [periplasm]. Glycyl-L-glutamine diffusion extracellular to periplasm, no gene assigned.
- ATP [cytosol] + Glycyl-L-glutamine [periplasm] + H2O [cytosol] => ADP [cytosol] + Glycyl-L-glutamine [cytosol] + H+ [cytosol] + phosphate [cytosol]. Glycyl-L-glutamine transport via ABC system, periplasmatic, no gene assigned.
- Glycyl-L-glutamate [extracellular space] <=> Glycyl-L-glutamate [periplasm]. Glycyl-L-glutamate diffusion extracellular to periplasm, no gene assigned.
- ATP [cytosol] + Glycyl-L-glutamate [periplasm] + H2O [cytosol] => ADP [cytosol] + Glycyl-L-glutamate [cytosol] + H+ [cytosol] + phosphate [cytosol]. Glycyl-L-glutamate transport via ABC system, periplasmatic, no gene assigned.
- Glycylleucine [extracellular space] <=> Glycylleucine [periplasm]. Glycylleucine diffusion extracellular to periplasm, no gene assigned.
- Glycylleucine [periplasm] + H+ [periplasm] => Glycylleucine [cytosol] + H+ [cytosol]. Transport of Glycylleucine by the Apical Pept1 Amino Acid Transporters, periplasmatic, no gene assigned.
- Glycyl-L-methionine [extracellular space] <=> Glycyl-L-methionine [periplasm]. Glycyl-L-methionine diffusion extracellular to periplasm, no gene assigned.
- ATP [cytosol] + Glycyl-L-methionine [periplasm] + H2O [cytosol] => ADP [cytosol] + Glycyl-L-methionine [cytosol] + H+ [cytosol] + phosphate [cytosol]. Glycyl-L-methionine transport via ABC system, periplasmatic, no gene assigned.
- Glycylphenylalanine [extracellular space] <=> Glycylphenylalanine [periplasm]. Glycylphenylalanine diffusion extracellular to periplasm, no gene assigned.
- ATP [cytosol] + Glycylphenylalanine [periplasm] + H2O [cytosol] => ADP [cytosol] + Glycylphenylalanine [cytosol] + H+ [cytosol] + phosphate [cytosol]. Glycyl-L-phenylalanine transport via ABC system, periplasmatic, no gene assigned.
- Glycylproline [extracellular space] <=> Glycylproline [periplasm]. Glycylproline diffusion extracellular to periplasm, no gene assigned.
- ATP [cytosol] + Glycylproline [periplasm] + H2O [cytosol] => ADP [cytosol] + Glycylproline [cytosol] + H+ [cytosol] + phosphate [cytosol]. Glycyl-L-proline transport via ABC system, periplasmatic, no gene assigned.
- Glycyl-L-tyrosine [extracellular space] <=> Glycyl-L-tyrosine [periplasm]. Glycyl-L-tyrosine diffusion extracellular to periplasm, no gene assigned.
- ATP [cytosol] + Glycyl-L-tyrosine [periplasm] + H2O [cytosol] => ADP [cytosol] + Glycyl-L-tyrosine [cytosol] + H+ [cytosol] + phosphate [cytosol]. Glycyl-L-tyrosine transport via ABC system, periplasmatic, no gene assigned.
- Glycine [extracellular space] <=> Glycine [periplasm]. Glycine diffusion extracellular to periplasm, no gene assigned.
- Glycine [periplasm] + H+ [periplasm] <=> Glycine [cytosol] + H+ [cytosol]. Glycine Reversible Transport via Proton Symport, periplasmatic, no gene assigned.
- Gemfibrozil 1-O-Beta-Glucuronide [extracellular space] <=> Gemfibrozil 1-O-Beta-Glucuronide [periplasm]. Gemfibrozil 1-O-Beta-Glucuronide diffusion extracellular to periplasm, no gene assigned.
- Gemfibrozil 1-O-Beta-Glucuronide [periplasm] + H+ [periplasm] => Gemfibrozil 1-O-Beta-Glucuronide [cytosol] + H+ [cytosol]. Glucuronate transport in via proton symport Gemfibrozil 1-O-Beta-Glucuronide, periplasmatic, no gene assigned.
- M3 Glucuronide [extracellular space] <=> M3 Glucuronide [periplasm]. M3 Glucuronide diffusion extracellular to periplasm, no gene assigned.
- M3 Glucuronide [periplasm] + H+ [periplasm] => M3 Glucuronide [cytosol] + H+ [cytosol]. Glucuronate transport in via proton symport M3 Glucuronide, periplasmatic, no gene assigned.
- Gemfibrozil M3 (Benzoic Acid Metabolite) [cytosol] => Gemfibrozil M3 (Benzoic Acid Metabolite) [periplasm]. beta-glucuronidase reaction product export Gemfibrozil M3 (Benzoic Acid Metabolite), periplasmatic, no gene assigned.
- Gemfibrozil M3 (Benzoic Acid Metabolite) [extracellular space] <=> Gemfibrozil M3 (Benzoic Acid Metabolite) [periplasm]. Gemfibrozil M3 (Benzoic Acid Metabolite) diffusion extracellular to periplasm, no gene assigned.
- M2 Glucuronide [extracellular space] <=> M2 Glucuronide [periplasm]. M2 Glucuronide diffusion extracellular to periplasm, no gene assigned.
- M2 Glucuronide [periplasm] + H+ [periplasm] => M2 Glucuronide [cytosol] + H+ [cytosol]. Glucuronate transport in via proton symport M2 Glucuronide, periplasmatic, no gene assigned.
- Gemfibrozil M2 (Benzyl Alcohol Metabolite) [cytosol] => Gemfibrozil M2 (Benzyl Alcohol Metabolite) [periplasm]. beta-glucuronidase reaction product export Gemfibrozil M2 (Benzyl Alcohol Metabolite), periplasmatic, no gene assigned.
- Gemfibrozil M2 (Benzyl Alcohol Metabolite) [extracellular space] <=> Gemfibrozil M2 (Benzyl Alcohol Metabolite) [periplasm]. Gemfibrozil M2 (Benzyl Alcohol Metabolite) diffusion extracellular to periplasm, no gene assigned.
- M1 Glucuronide [extracellular space] <=> M1 Glucuronide [periplasm]. M1 Glucuronide diffusion extracellular to periplasm, no gene assigned.
- M1 Glucuronide [periplasm] + H+ [periplasm] => M1 Glucuronide [cytosol] + H+ [cytosol]. Glucuronate transport in via proton symport M1 Glucuronide, periplasmatic, no gene assigned.
- Gemfibrozil M1 (4-Ring Hydroxylated Metabolite) [cytosol] => Gemfibrozil M1 (4-Ring Hydroxylated Metabolite) [periplasm]. beta-glucuronidase reaction product export Gemfibrozil M1 (4-Ring Hydroxylated Metabolite), periplasmatic, no gene assigned.
- Gemfibrozil M1 (4-Ring Hydroxylated Metabolite) [extracellular space] <=> Gemfibrozil M1 (4-Ring Hydroxylated Metabolite) [periplasm]. Gemfibrozil M1 (4-Ring Hydroxylated Metabolite) diffusion extracellular to periplasm, no gene assigned.
- Gemfibrozil [cytosol] => Gemfibrozil [periplasm]. beta-glucuronidase reaction product export Gemfibrozil, periplasmatic, no gene assigned.
- Gemfibrozil [extracellular space] <=> Gemfibrozil [periplasm]. Gemfibrozil diffusion extracellular to periplasm, no gene assigned.
- Guanosine [extracellular space] <=> Guanosine [periplasm]. Guanosine diffusion extracellular to periplasm, no gene assigned.
- Guanosine [periplasm] + H+ [periplasm] <=> Guanosine [cytosol] + H+ [cytosol]. Guanosine Transport in via Proton Symport Reversible, periplasmatic, no gene assigned.
- glucuronide-thiomethyl-acetaminophen conjugate [extracellular space] <=> glucuronide-thiomethyl-acetaminophen conjugate [periplasm]. glucuronide-thiomethyl-acetaminophen conjugate diffusion extracellular to periplasm, no gene assigned.
- glucuronide-thiomethyl-acetaminophen conjugate [periplasm] + H+ [periplasm] => glucuronide-thiomethyl-acetaminophen conjugate [cytosol] + H+ [cytosol]. Glucuronate transport in via proton symport glucuronide-thiomethyl-acetaminophen conjugate, periplasmatic, no gene assigned.
- H2O [extracellular space] <=> H2O [periplasm]. Water diffusion extracellular to periplasm, no gene assigned.
- H2O [periplasm] <=> H2O [cytosol]. H2O Transport via Diffusion, periplasmatic, no gene assigned.
- Hydrogen [cytosol] <=> Hydrogen [periplasm]. hydrogen transport, periplasmatic, no gene assigned.
- Hydrogen [extracellular space] <=> Hydrogen [periplasm]. Hydrogen diffusion extracellular to periplasm, no gene assigned.
- Hexadecanoate (n-C16:0) [extracellular space] <=> Hexadecanoate (n-C16:0) [periplasm]. Hexadecanoate (n-C16:0) diffusion extracellular to periplasm, no gene assigned.
- H+ [periplasm] + Hexadecanoate (n-C16:0) [periplasm] => H+ [cytosol] + Hexadecanoate (n-C16:0) [cytosol]. Hexadecanoate transport via proton symport, periplasmatic, no gene assigned.
- hexanesulfonate [extracellular space] <=> hexanesulfonate [periplasm]. hexanesulfonate diffusion extracellular to periplasm, no gene assigned.
- ATP [cytosol] + H2O [cytosol] + hexanesulfonate [periplasm] => ADP [cytosol] + H+ [cytosol] + hexanesulfonate [cytosol] + phosphate [cytosol]. hexanesulfonate transport via ABC system, periplasmatic, no gene assigned.
- ATP [cytosol] + H2O [cytosol] + Hg2+ [cytosol] => ADP [cytosol] + H+ [cytosol] + Hg2+ [periplasm] + phosphate [cytosol]. Mercury (Hg+2) ABC transporter, periplasmatic, no gene assigned.
- Hg2+ [extracellular space] <=> Hg2+ [periplasm]. Hg2+ diffusion extracellular to periplasm, no gene assigned.
- L-histidine [extracellular space] <=> L-histidine [periplasm]. L-histidine diffusion extracellular to periplasm, no gene assigned.
- L-histidine [cytosol] <=> L-histidine [periplasm]. Transport of L-Histidine by Y+ Transporter, periplasmatic, no gene assigned.
- ATP [cytosol] + H2O [cytosol] + L-histidine [periplasm] => ADP [cytosol] + H+ [cytosol] + L-histidine [cytosol] + phosphate [cytosol]. L-histidine transport via ABC system, periplasmatic (EC 3.6.3.21), no gene assigned.
- H+ [periplasm] + L-histidine [periplasm] => H+ [cytosol] + L-histidine [cytosol]. L histidine transport in via proton symport, periplasmatic, no gene assigned.
- Hesperetin 3,7-Diglucuronide [extracellular space] <=> Hesperetin 3,7-Diglucuronide [periplasm]. Hesperetin 3,7-Diglucuronide diffusion extracellular to periplasm, no gene assigned.
- H+ [periplasm] + Hesperetin 3,7-Diglucuronide [periplasm] => H+ [cytosol] + Hesperetin 3,7-Diglucuronide [cytosol]. Glucuronate transport in via proton symport Hesperetin 3 7-Diglucuronide, periplasmatic, no gene assigned.
- Hesperetin 3-O-Glucuronide 7-Sulfate [extracellular space] <=> Hesperetin 3-O-Glucuronide 7-Sulfate [periplasm]. Hesperetin 3-O-Glucuronide 7-Sulfate diffusion extracellular to periplasm, no gene assigned.
- H+ [periplasm] + Hesperetin 3-O-Glucuronide 7-Sulfate [periplasm] => H+ [cytosol] + Hesperetin 3-O-Glucuronide 7-Sulfate [cytosol]. Glucuronate transport in via proton symport Hesperetin 3-O-Glucuronide 7-Sulfate, periplasmatic, no gene assigned.
- Hesperetin 3-O-Glucuronide (Aglycone Of Hesperidin) [extracellular space] <=> Hesperetin 3-O-Glucuronide (Aglycone Of Hesperidin) [periplasm]. Hesperetin 3-O-Glucuronide (Aglycone Of Hesperidin) diffusion extracellular to periplasm, no gene assigned.
- H+ [periplasm] + Hesperetin 3-O-Glucuronide (Aglycone Of Hesperidin) [periplasm] => H+ [cytosol] + Hesperetin 3-O-Glucuronide (Aglycone Of Hesperidin) [cytosol]. Glucuronate transport in via proton symport Hesperetin 3-O-Glucuronide (Aglycone Of Hesperidin), periplasmatic, no gene assigned.
- Hesperetin 3-O-Glucuronide (Aglycone Of Hesperidin) [cytosol] => Hesperetin 3-O-Glucuronide (Aglycone Of Hesperidin) [periplasm]. beta-glucuronidase reaction product export Hesperetin 3-O-Glucuronide (Aglycone Of Hesperidin), periplasmatic, no gene assigned.
- Hesperetin 3-O-Sulfate [cytosol] => Hesperetin 3-O-Sulfate [periplasm]. beta-glucuronidase reaction product export Hesperetin 3-O-Sulfate, periplasmatic, no gene assigned.
- Hesperetin 3-O-Sulfate [extracellular space] <=> Hesperetin 3-O-Sulfate [periplasm]. Hesperetin 3-O-Sulfate diffusion extracellular to periplasm, no gene assigned.
- Hesperetin 7-O-Glucuronide 3-Sulfate [extracellular space] <=> Hesperetin 7-O-Glucuronide 3-Sulfate [periplasm]. Hesperetin 7-O-Glucuronide 3-Sulfate diffusion extracellular to periplasm, no gene assigned.
- H+ [periplasm] + Hesperetin 7-O-Glucuronide 3-Sulfate [periplasm] => H+ [cytosol] + Hesperetin 7-O-Glucuronide 3-Sulfate [cytosol]. Glucuronate transport in via proton symport Hesperetin 7-O-Glucuronide 3-Sulfate, periplasmatic, no gene assigned.
- Hesperetin 7-O-Glucuronide (Aglycone Of Hesperidin) [extracellular space] <=> Hesperetin 7-O-Glucuronide (Aglycone Of Hesperidin) [periplasm]. Hesperetin 7-O-Glucuronide (Aglycone Of Hesperidin) diffusion extracellular to periplasm, no gene assigned.
- H+ [periplasm] + Hesperetin 7-O-Glucuronide (Aglycone Of Hesperidin) [periplasm] => H+ [cytosol] + Hesperetin 7-O-Glucuronide (Aglycone Of Hesperidin) [cytosol]. Glucuronate transport in via proton symport Hesperetin 7-O-Glucuronide (Aglycone Of Hesperidin), periplasmatic, no gene assigned.
- Hesperetin 7-O-Glucuronide (Aglycone Of Hesperidin) [cytosol] => Hesperetin 7-O-Glucuronide (Aglycone Of Hesperidin) [periplasm]. beta-glucuronidase reaction product export Hesperetin 7-O-Glucuronide (Aglycone Of Hesperidin), periplasmatic, no gene assigned.
- Hesperetin 7-O-Sulfate [cytosol] => Hesperetin 7-O-Sulfate [periplasm]. beta-glucuronidase reaction product export Hesperetin 7-O-Sulfate, periplasmatic, no gene assigned.
- Hesperetin 7-O-Sulfate [extracellular space] <=> Hesperetin 7-O-Sulfate [periplasm]. Hesperetin 7-O-Sulfate diffusion extracellular to periplasm, no gene assigned.
- Hesperetin [cytosol] => Hesperetin [periplasm]. beta-glucuronidase reaction product export Hesperetin, periplasmatic, no gene assigned.
- Hesperetin [extracellular space] <=> Hesperetin [periplasm]. Hesperetin diffusion extracellular to periplasm, no gene assigned.
- Hypoxanthine [extracellular space] <=> Hypoxanthine [periplasm]. Hypoxanthine diffusion extracellular to periplasm, no gene assigned.
- Hypoxanthine [periplasm] => Hypoxanthine [cytosol]. Hypoxanthine transport irreversible, periplasmatic, no gene assigned.
- H+ [extracellular space] <=> H+ [periplasm]. proton diffusion extracellular to periplasm, no gene assigned.
- ibuprofen acyl glucuronide [extracellular space] <=> ibuprofen acyl glucuronide [periplasm]. ibuprofen acyl glucuronide diffusion extracellular to periplasm, no gene assigned.
- H+ [periplasm] + ibuprofen acyl glucuronide [periplasm] => H+ [cytosol] + ibuprofen acyl glucuronide [cytosol]. Glucuronate transport in via proton symport ibuprofen acyl glucuronide, periplasmatic, no gene assigned.
- ibuprofen-S [cytosol] => ibuprofen-S [periplasm]. beta-glucuronidase reaction product export ibuprofen-S, periplasmatic, no gene assigned.
- ibuprofen-S [extracellular space] <=> ibuprofen-S [periplasm]. ibuprofen-S diffusion extracellular to periplasm, no gene assigned.
- L-Idonate [extracellular space] <=> L-Idonate [periplasm]. L-Idonate diffusion extracellular to periplasm, no gene assigned.
- H+ [periplasm] + L-Idonate [periplasm] <=> H+ [cytosol] + L-Idonate [cytosol]. L-idonate transport via proton symport, reversible, periplasmatic (EC 3.6.3), no gene assigned.
- L-isoleucine [extracellular space] <=> L-isoleucine [periplasm]. L-isoleucine diffusion extracellular to periplasm, no gene assigned.
- ATP [cytosol] + H2O [cytosol] + L-isoleucine [periplasm] => ADP [cytosol] + H+ [cytosol] + L-isoleucine [cytosol] + phosphate [cytosol]. L-isoleucine transport via ABC system, periplasmatic, no gene assigned.
- H+ [periplasm] + L-isoleucine [periplasm] <=> H+ [cytosol] + L-isoleucine [cytosol]. L-isoleucine reversible transport via proton symport, periplasmatic, no gene assigned.
- Indomethacin Glucuronide [extracellular space] <=> Indomethacin Glucuronide [periplasm]. Indomethacin Glucuronide diffusion extracellular to periplasm, no gene assigned.
- H+ [periplasm] + Indomethacin Glucuronide [periplasm] => H+ [cytosol] + Indomethacin Glucuronide [cytosol]. Glucuronate transport in via proton symport Indomethacin Glucuronide, periplasmatic, no gene assigned.
- Indomethacin [cytosol] => Indomethacin [periplasm]. beta-glucuronidase reaction product export Indomethacin, periplasmatic, no gene assigned.
- Indomethacin [extracellular space] <=> Indomethacin [periplasm]. Indomethacin diffusion extracellular to periplasm, no gene assigned.
- indole-3-acetate [extracellular space] <=> indole-3-acetate [periplasm]. indole-3-acetate diffusion extracellular to periplasm, no gene assigned.
- H+ [periplasm] + indole-3-acetate [periplasm] <=> H+ [cytosol] + indole-3-acetate [cytosol]. Indole-3-acetate transport in via proton symport reversible, periplasmatic, no gene assigned.
- Indole [extracellular space] <=> Indole [periplasm]. Indole diffusion extracellular to periplasm, no gene assigned.
- H+ [periplasm] + Indole [periplasm] <=> H+ [cytosol] + Indole [cytosol]. Indole transport via proton symport, reversible, periplasmatic, no gene assigned.
- Inosine [extracellular space] <=> Inosine [periplasm]. Inosine diffusion extracellular to periplasm, no gene assigned.
- H+ [periplasm] + Inosine [periplasm] <=> H+ [cytosol] + Inosine [cytosol]. Inosine Transport in via Proton Symport, Reversible, periplasmatic, no gene assigned.
- Indanyl Glucuronide M1 [extracellular space] <=> Indanyl Glucuronide M1 [periplasm]. Indanyl Glucuronide M1 diffusion extracellular to periplasm, no gene assigned.
- H+ [periplasm] + Indanyl Glucuronide M1 [periplasm] => H+ [cytosol] + Indanyl Glucuronide M1 [cytosol]. Glucuronate transport in via proton symport Indanyl Glucuronide M1, periplasmatic, no gene assigned.
- Indinavir [cytosol] => Indinavir [periplasm]. beta-glucuronidase reaction product export Indinavir, periplasmatic, no gene assigned.
- Indinavir [extracellular space] <=> Indinavir [periplasm]. Indinavir diffusion extracellular to periplasm, no gene assigned.
- Isethionic acid [extracellular space] <=> Isethionic acid [periplasm]. Isethionic acid diffusion extracellular to periplasm, no gene assigned.
- ATP [cytosol] + H2O [cytosol] + Isethionic acid [periplasm] => ADP [cytosol] + H+ [cytosol] + Isethionic acid [cytosol] + phosphate [cytosol]. isethionate transport via ABC system, periplasmatic, no gene assigned.
- Isoniazid [extracellular space] <=> Isoniazid [periplasm]. Isoniazid diffusion extracellular to periplasm, no gene assigned.
- Isoniazid [periplasm] <=> Isoniazid [cytosol]. Isoniazid permease, periplasmatic, no gene assigned.
- Isosorbide 5-Mononitrate 2-Beta-D-Glucuronide [extracellular space] <=> Isosorbide 5-Mononitrate 2-Beta-D-Glucuronide [periplasm]. Isosorbide 5-Mononitrate 2-Beta-D-Glucuronide diffusion extracellular to periplasm, no gene assigned.
- H+ [periplasm] + Isosorbide 5-Mononitrate 2-Beta-D-Glucuronide [periplasm] => H+ [cytosol] + Isosorbide 5-Mononitrate 2-Beta-D-Glucuronide [cytosol]. Glucuronate transport in via proton symport Isosorbide 5-Mononitrate 2-Beta-D-Glucuronide, periplasmatic, no gene assigned.
- Isosorbide 5-Mononitrate [cytosol] => Isosorbide 5-Mononitrate [periplasm]. beta-glucuronidase reaction product export Isosorbide 5-Mononitrate, periplasmatic, no gene assigned.
- Isosorbide 5-Mononitrate [extracellular space] <=> Isosorbide 5-Mononitrate [periplasm]. Isosorbide 5-Mononitrate  diffusion extracellular to periplasm, no gene assigned.
- Ketoprofen Glucuronide [extracellular space] <=> Ketoprofen Glucuronide [periplasm]. Ketoprofen Glucuronide diffusion extracellular to periplasm, no gene assigned.
- H+ [periplasm] + Ketoprofen Glucuronide [periplasm] => H+ [cytosol] + Ketoprofen Glucuronide [cytosol]. Glucuronate transport in via proton symport Ketoprofen Glucuronide, periplasmatic, no gene assigned.
- Ketoprofen (2-(3-Benzoylphenyl)Propionic Acid) [cytosol] => Ketoprofen (2-(3-Benzoylphenyl)Propionic Acid) [periplasm]. beta-glucuronidase reaction product export Ketoprofen (2-(3-Benzoylphenyl)Propionic Acid), periplasmatic, no gene assigned.
- Ketoprofen (2-(3-Benzoylphenyl)Propionic Acid) [extracellular space] <=> Ketoprofen (2-(3-Benzoylphenyl)Propionic Acid) [periplasm]. Ketoprofen (2-(3-Benzoylphenyl)Propionic Acid) diffusion extracellular to periplasm, no gene assigned.
- potassium [extracellular space] <=> potassium [periplasm]. potassium diffusion extracellular to periplasm, no gene assigned.
- potassium [periplasm] <=> potassium [cytosol]. potassium transport via uniport reversible (facilitated diffusion), periplasmatic, no gene assigned.
- H+ [periplasm] + potassium [cytosol] => H+ [cytosol] + potassium [periplasm]. potassium proton antiporter irreversible, periplasmatic, no gene assigned.
- Lactulose [extracellular space] <=> Lactulose [periplasm]. Lactulose diffusion extracellular to periplasm, no gene assigned.
- H+ [periplasm] + Lactulose [periplasm] <=> H+ [cytosol] + Lactulose [cytosol]. Lactulose transport via proton symport, periplasmatic, no gene assigned.
- D-lactate [extracellular space] <=> D-lactate [periplasm]. D-lactate diffusion extracellular to periplasm, no gene assigned.
- H+ [periplasm] + D-lactate [periplasm] <=> H+ [cytosol] + D-lactate [cytosol]. D-Lactate Transport via Proton Symport, periplasmatic, no gene assigned.
- L-lactate [extracellular space] <=> L-lactate [periplasm]. L-lactate diffusion extracellular to periplasm, no gene assigned.
- H+ [periplasm] + L-lactate [periplasm] <=> H+ [cytosol] + L-lactate [cytosol]. L-Lactate Reversible Transport via Proton Symport, periplasmatic, no gene assigned.
- Lactose [extracellular space] <=> Lactose [periplasm]. Lactose diffusion extracellular to periplasm, no gene assigned.
- ATP [cytosol] + H2O [cytosol] + Lactose [periplasm] => ADP [cytosol] + H+ [cytosol] + Lactose [cytosol] + phosphate [cytosol]. lactose transport via ABC system (import), periplasmatic, no gene assigned.
- H+ [periplasm] + Lactose [periplasm] <=> H+ [cytosol] + Lactose [cytosol]. Lactose transport via proton symport, periplasmatic, no gene assigned.
- L-cysteate(1-) [extracellular space] <=> L-cysteate(1-) [periplasm]. L-cysteate(1-) diffusion extracellular to periplasm, no gene assigned.
- L-cysteate(1-) [periplasm] + ATP [cytosol] + H2O [cytosol] => L-cysteate(1-) [cytosol] + ADP [cytosol] + H+ [cytosol] + phosphate [cytosol]. L-cysteate transport via ABC system, periplasmatic, no gene assigned.
- L-leucine [extracellular space] <=> L-leucine [periplasm]. L-leucine diffusion extracellular to periplasm, no gene assigned.
- ATP [cytosol] + H2O [cytosol] + L-leucine [periplasm] => ADP [cytosol] + H+ [cytosol] + L-leucine [cytosol] + phosphate [cytosol]. L-leucine transport via ABC system, periplasmatic, no gene assigned.
- H+ [periplasm] + L-leucine [periplasm] <=> H+ [cytosol] + L-leucine [cytosol]. L-leucine reversible transport via proton symport, periplasmatic, no gene assigned.
- Losartan-E3174/ losartan-M6 [cytosol] => Losartan-E3174/ losartan-M6 [periplasm]. beta-glucuronidase reaction product export Losartan-E3174/ losartan-M6, periplasmatic, no gene assigned.
- Losartan-E3174/ losartan-M6 [extracellular space] <=> Losartan-E3174/ losartan-M6 [periplasm]. Losartan-E3174/ losartan-M6 diffusion extracellular to periplasm, no gene assigned.
- Losartan-N1-glucuronide [extracellular space] <=> Losartan-N1-glucuronide [periplasm]. Losartan-N1-glucuronide diffusion extracellular to periplasm, no gene assigned.
- H+ [periplasm] + Losartan-N1-glucuronide [periplasm] => H+ [cytosol] + Losartan-N1-glucuronide [cytosol]. Glucuronate transport in via proton symport Losartan-N1-glucuronide, periplasmatic, no gene assigned.
- Losartan-M4 (glucuronide derivative) [extracellular space] <=> Losartan-M4 (glucuronide derivative) [periplasm]. Losartan-M4 (glucuronide derivative) diffusion extracellular to periplasm, no gene assigned.
- H+ [periplasm] + Losartan-M4 (glucuronide derivative) [periplasm] => H+ [cytosol] + Losartan-M4 (glucuronide derivative) [cytosol]. Glucuronate transport in via proton symport Losartan-M4 (glucuronide derivative), periplasmatic, no gene assigned.
- Losartan-N2-glucuronide / Losartan-M7 [extracellular space] <=> Losartan-N2-glucuronide / Losartan-M7 [periplasm]. Losartan-N2-glucuronide / Losartan-M7 diffusion extracellular to periplasm, no gene assigned.
- H+ [periplasm] + Losartan-N2-glucuronide / Losartan-M7 [periplasm] => H+ [cytosol] + Losartan-N2-glucuronide / Losartan-M7 [cytosol]. Glucuronate transport in via proton symport Losartan-N2-glucuronide / Losartan-M7, periplasmatic, no gene assigned.
- Losartan [cytosol] => Losartan [periplasm]. beta-glucuronidase reaction product export Losartan, periplasmatic, no gene assigned.
- Losartan [extracellular space] <=> Losartan [periplasm]. Losartan diffusion extracellular to periplasm, no gene assigned.
- Glycodeoxycholic Acid [extracellular space] <=> Glycodeoxycholic Acid [periplasm]. Glycodeoxycholic Acid diffusion extracellular to periplasm, no gene assigned.
- Maltohexaose [extracellular space] <=> Maltohexaose [periplasm]. Maltohexaose diffusion extracellular to periplasm, no gene assigned.
- ATP [cytosol] + H2O [cytosol] + Maltohexaose [periplasm] => ADP [cytosol] + H+ [cytosol] + Maltohexaose [cytosol] + phosphate [cytosol]. maltohexaose transport via ABC system, periplasmatic, no gene assigned.
- maltotriose [extracellular space] <=> maltotriose [periplasm]. maltotriose diffusion extracellular to periplasm, no gene assigned.
- ATP [cytosol] + H2O [cytosol] + maltotriose [periplasm] => ADP [cytosol] + H+ [cytosol] + maltotriose [cytosol] + phosphate [cytosol]. Maltotriose transport via ABC system, periplasmatic (EC 3.6.3), no gene assigned.
- Maltose [extracellular space] <=> Maltose [periplasm]. Maltose diffusion extracellular to periplasm, no gene assigned.
- ATP [cytosol] + H2O [cytosol] + Maltose [periplasm] => ADP [cytosol] + H+ [cytosol] + Maltose [cytosol] + phosphate [cytosol]. maltose transport via ABC system, periplasmatic (EC 3.6.3.19), no gene assigned.
- Maltose [periplasm] + Phosphoenolpyruvate [cytosol] => Maltose 6-phosphate [cytosol] + Pyruvate [cytosol]. maltose transport via PEP:Pyr PTS, periplasmatic, no gene assigned.
- L-malate [extracellular space] <=> L-malate [periplasm]. (S)-malate(2-) diffusion extracellular to periplasm, no gene assigned.
- 2 H+ [periplasm] + L-malate [periplasm] => 2 H+ [cytosol] + L-malate [cytosol]. Malate transport via proton symport (2 H), periplasmatic, no gene assigned.
- H+ [periplasm] + L-malate [periplasm] <=> H+ [cytosol] + L-malate [cytosol]. L-malate reversible transport via proton symport, periplasmatic, no gene assigned.
- D-Mannose 6-phosphate [extracellular space] <=> D-Mannose 6-phosphate [periplasm]. D-Mannose 6-phosphate diffusion extracellular to periplasm, no gene assigned.
- D-Mannose 6-phosphate [periplasm] + 2 phosphate [cytosol] => D-Mannose 6-phosphate [cytosol] + 2 phosphate [periplasm]. Mannose-6-phosphate transport via phosphate antiport, periplasmatic, no gene assigned.
- mannotriose (beta-1,4) [extracellular space] <=> mannotriose (beta-1,4) [periplasm]. mannotriose (beta-1,4) diffusion extracellular to periplasm, no gene assigned.
- ATP [cytosol] + H2O [cytosol] + mannotriose (beta-1,4) [periplasm] => ADP [cytosol] + H+ [cytosol] + mannotriose (beta-1,4) [cytosol] + phosphate [cytosol]. mannotriose transport via ABC transporter, periplasmatic, no gene assigned.
- D-Mannose [extracellular space] <=> D-Mannose [periplasm]. D-Mannose diffusion extracellular to periplasm, no gene assigned.
- ATP [cytosol] + H2O [cytosol] + D-Mannose [periplasm] => ADP [cytosol] + H+ [cytosol] + D-Mannose [cytosol] + phosphate [cytosol]. mannose transport via ABC transporter, periplasmatic, no gene assigned.
- D-Mannose [periplasm] + Phosphoenolpyruvate [cytosol] => D-Mannose 6-phosphate [cytosol] + Pyruvate [cytosol]. D-mannose transport via PEP:Pyr PTS, periplasmatic, no gene assigned.
- Midazolam-Glucuronide [extracellular space] <=> Midazolam-Glucuronide [periplasm]. Midazolam-Glucuronide diffusion extracellular to periplasm, no gene assigned.
- H+ [periplasm] + Midazolam-Glucuronide [periplasm] => H+ [cytosol] + Midazolam-Glucuronide [cytosol]. Glucuronate transport in via proton symport Midazolam-glucuronide, periplasmatic, no gene assigned.
- Midazolam Glucuronide [extracellular space] <=> Midazolam Glucuronide [periplasm]. Midazolam Glucuronide diffusion extracellular to periplasm, no gene assigned.
- H+ [periplasm] + Midazolam Glucuronide [periplasm] => H+ [cytosol] + Midazolam Glucuronide [cytosol]. Glucuronate transport in via proton symport Midazolam Glucuronide, periplasmatic, no gene assigned.
- Midazolam [cytosol] => Midazolam [periplasm]. beta-glucuronidase reaction product export Midazolam, periplasmatic, no gene assigned.
- Midazolam [extracellular space] <=> Midazolam [periplasm]. Midazolam diffusion extracellular to periplasm, no gene assigned.
- Melibiose [extracellular space] <=> Melibiose [periplasm]. Melibiose diffusion extracellular to periplasm, no gene assigned.
- H+ [periplasm] + Melibiose [periplasm] <=> H+ [cytosol] + Melibiose [cytosol]. Melibiose transport in via symport, reversible, periplasmatic, no gene assigned.
- methanol [extracellular space] <=> methanol [periplasm]. methanol diffusion extracellular to periplasm, no gene assigned.
- methanol [periplasm] <=> methanol [cytosol]. Methanol Diffusion, periplasmatic, no gene assigned.
- L-methionyl-L-alanine [extracellular space] <=> L-methionyl-L-alanine [periplasm]. L-methionyl-L-alanine diffusion extracellular to periplasm, no gene assigned.
- ATP [cytosol] + H2O [cytosol] + L-methionyl-L-alanine [periplasm] => ADP [cytosol] + H+ [cytosol] + L-methionyl-L-alanine [cytosol] + phosphate [cytosol]. L-methionyl-L-alanine transport via ABC system, periplasmatic, no gene assigned.
- L-methionine-R-sulfoxide [extracellular space] <=> L-methionine-R-sulfoxide [periplasm]. L-methionine-R-sulfoxide diffusion extracellular to periplasm, no gene assigned.
- ATP [cytosol] + H2O [cytosol] + L-methionine-R-sulfoxide [periplasm] => ADP [cytosol] + H+ [cytosol] + L-methionine-R-sulfoxide [cytosol] + phosphate [cytosol]. L-methionine R-oxide transport via ABC system, periplasmatic, no gene assigned.
- L-Methionine Sulfoxide [extracellular space] <=> L-Methionine Sulfoxide [periplasm]. L-Methionine Sulfoxide diffusion extracellular to periplasm, no gene assigned.
- ATP [cytosol] + H2O [cytosol] + L-Methionine Sulfoxide [periplasm] => ADP [cytosol] + H+ [cytosol] + L-Methionine Sulfoxide [cytosol] + phosphate [cytosol]. L-methionine S-oxide transport via ABC system, periplasmatic, no gene assigned.
- D-Methionine [extracellular space] <=> D-Methionine [periplasm]. D-Methionine diffusion extracellular to periplasm, no gene assigned.
- ATP [cytosol] + H2O [cytosol] + D-Methionine [periplasm] => ADP [cytosol] + H+ [cytosol] + D-Methionine [cytosol] + phosphate [cytosol]. D-methionine transport via ABC system, periplasmatic, no gene assigned.
- L-methionine [extracellular space] <=> L-methionine [periplasm]. L-methionine diffusion extracellular to periplasm, no gene assigned.
- ATP [cytosol] + H2O [cytosol] + L-methionine [periplasm] => ADP [cytosol] + H+ [cytosol] + L-methionine [cytosol] + phosphate [cytosol]. L-methionine transport via ABC system, periplasmatic, no gene assigned.
- magnesium [extracellular space] <=> magnesium [periplasm]. magnesium diffusion extracellular to periplasm, no gene assigned.
- ATP [cytosol] + H2O [cytosol] + magnesium [periplasm] => ADP [cytosol] + H+ [cytosol] + magnesium [cytosol] + phosphate [cytosol]. magnesium transport via ABC system, periplasmatic, no gene assigned.
- magnesium [cytosol] <=> magnesium [periplasm]. magnesium transport in/out via permease (no H+), periplasmatic, no gene assigned.
- Misonidazole Glucuronide [extracellular space] <=> Misonidazole Glucuronide [periplasm]. Misonidazole Glucuronide diffusion extracellular to periplasm, no gene assigned.
- H+ [periplasm] + Misonidazole Glucuronide [periplasm] => H+ [cytosol] + Misonidazole Glucuronide [cytosol]. Glucuronate transport in via proton symport Misonidazole Glucuronide, periplasmatic, no gene assigned.
- Misonidazole [cytosol] => Misonidazole [periplasm]. beta-glucuronidase reaction product export Misonidazole, periplasmatic, no gene assigned.
- Misonidazole [extracellular space] <=> Misonidazole [periplasm]. Misonidazole diffusion extracellular to periplasm, no gene assigned.
- Menaquinone 8 [cytosol] <=> Menaquinone 8 [periplasm]. Menaquinone Secretion/ Uptake (Menaquinone 8), periplasmatic, no gene assigned.
- Menaquinone 8 [extracellular space] <=> Menaquinone 8 [periplasm]. Menaquinone 8 diffusion extracellular to periplasm, no gene assigned.
- Mn2+ [extracellular space] <=> Mn2+ [periplasm]. Mn2+ diffusion extracellular to periplasm, no gene assigned.
- H+ [periplasm] + Mn2+ [periplasm] => H+ [cytosol] + Mn2+ [cytosol]. manganese transport in via proton symport, periplasmatic, no gene assigned.
- D-Mannitol [extracellular space] <=> D-Mannitol [periplasm]. D-Mannitol diffusion extracellular to periplasm, no gene assigned.
- D-Mannitol [periplasm] + Phosphoenolpyruvate [cytosol] => D-Mannitol 1-phosphate [cytosol] + Pyruvate [cytosol]. mannitol transport via PEP:Pyr PTS, periplasmatic, no gene assigned.

Subsystem: Transport, periplasmatic